Lactobacillus senmaizukei DSM 21775 = NBRC 103853 (Tjmoutinho/Lactobacillus): Glycolysis / Gluconeogenesis
Organism: Levilactobacillus senmaizukei DSM 21775 = NBRC 103853
18 reactions and 24 genes.
The model file names no subsystems; reactions are grouped by the subsystem or pathway that their identifiers have in BiGG, VMH, KEGG or MetaCyc, so a group may be only a fragment of its pathway.

1. ITP:oxaloacetate carboxy-lyase (adding ITP; phosphoenolpyruvate-forming) (rxn00519_c), EC 4.1.1.32
   Oxaloacetate + ITP ⇌ CO2 + Phosphoenolpyruvate + IDP  (cytosol)
   Genes: 1423803_._3_._peg_._635

2. ATP:pyruvate 2-O-phosphotransferase (rxn00148_c), EC 2.7.1.40
   ATP + Pyruvate ⇌ ADP + Phosphoenolpyruvate + H+  (cytosol)
   Genes: 1423803_._3_._peg_._1850

3. 2-phospho-D-glycerate hydro-lyase (phosphoenolpyruvate-forming) (rxn00459_c), EC 4.2.1.11
   2-Phospho-D-glycerate ⇌ H2O + Phosphoenolpyruvate  (cytosol)
   Genes: 1423803_._3_._peg_._1928

4. D-Glyceraldehyde-3-phosphate:NAD+ oxidoreductase(phosphorylating) (rxn00781_c), EC 1.2.1.12, 1.2.1.59
   NAD + Phosphate + Glyceraldehyde3-phosphate ⇌ NADH + H+ + 1,3-Bisphospho-D-glycerate  (cytosol)
   Genes: 1423803_._3_._peg_._1931

5. ATP:3-phospho-D-glycerate 1-phosphotransferase (rxn01100_c), EC 2.7.2.3
   ATP + 3-Phosphoglycerate ⇌ ADP + 1,3-Bisphospho-D-glycerate  (cytosol)
   Genes: 1423803_._3_._peg_._1930

6. GTP:oxaloacetate carboxy-lyase (adding GTP;phosphoenolpyruvate-forming) (rxn00305_c), EC 4.1.1.32
   Oxaloacetate + GTP → CO2 + GDP + Phosphoenolpyruvate  (cytosol)
   Genes: 1423803_._3_._peg_._635

7. (S)-Lactate:NAD+ oxidoreductase (rxn00499_c), EC 1.1.1.27
   NAD + L-Lactate ⇌ NADH + Pyruvate + H+  (cytosol)
   Genes: 1423803_._3_._peg_._975 or 1423803_._3_._peg_._975

8. pyruvate:thiamin diphosphate acetaldehydetransferase (decarboxylating) (rxn00011_c), EC 1.2.4.1, 2.2.1.6, 4.1.1.1
   Pyruvate + TPP + H+ → CO2 + 2-Hydroxyethyl-ThPP  (cytosol)
   Genes: 1423803_._3_._peg_._1591 and 1423803_._3_._peg_._1592

9. 2-(alpha-Hydroxyethyl)thiamine diphosphate:lipoamide (rxn02342_c), EC 1.2.4.1
   Lipoamide + 2-Hydroxyethyl-ThPP ⇌ TPP + S-Acetyldihydrolipoamide  (cytosol)
   Genes: 1423803_._3_._peg_._1591 and 1423803_._3_._peg_._1592

10. acetyl-CoA:enzyme N6-(dihydrolipoyl)lysine S-acetyltransferase (rxn01871_c), EC 2.3.1.12
   Acetyl-CoA + Dihydrolipoamide ⇌ CoA + S-Acetyldihydrolipoamide  (cytosol)
   Genes: 1423803_._3_._peg_._1590

11. D-glyceraldehyde-3-phosphate aldose-ketose-isomerase (rxn00747_c), EC 5.3.1.1
   Glyceraldehyde3-phosphate ⇌ Glycerone-phosphate  (cytosol)
   Genes: 1423803_._3_._peg_._1929

12. 2-Phospho-D-glycerate 2,3-phosphomutase (rxn01106_c), EC 5.4.2.1, 5.4.2.11, 5.4.2.12
   2-Phospho-D-glycerate ⇌ 3-Phosphoglycerate  (cytosol)
   Genes: 1423803_._3_._peg_._1240 or 1423803_._3_._peg_._712

13. Ethanol:NAD+ oxidoreductase (rxn00543_c), EC 1.1.1.1, 1.1.1.71
   NAD + Ethanol ⇌ NADH + H+ + Acetaldehyde  (cytosol)
   Genes: (1423803_._3_._peg_._1017 or 1423803_._3_._peg_._1655 or 1423803_._3_._peg_._2037 or 1423803_._3_._peg_._2053 or 1423803_._3_._peg_._2124 or 1423803_._3_._peg_._533) or (1423803_._3_._peg_._1017 or 1423803_._3_._peg_._1655 or 1423803_._3_._peg_._2037 or 1423803_._3_._peg_._2053 or 1423803_._3_._peg_._2124 or 1423803_._3_._peg_._533)

14. alpha-D-Glucose 1-phosphate 1,6-phosphomutase (rxn00704_c), EC 5.4.2.2, 5.4.2.5
   Glucose-1-phosphate ⇌ D-glucose-6-phosphate  (cytosol)
   Genes: 1423803_._3_._peg_._126 or 1423803_._3_._peg_._270

15. alpha-D-Glucose 6-phosphate ketol-isomerase (rxn01977_c), EC 5.1.3.15, 5.3.1.9
   D-glucose-6-phosphate ⇌ beta-D-Glucose 6-phosphate  (cytosol)
   Genes: 1423803_._3_._peg_._609

16. beta-D-Glucose 6-phosphate ketol-isomerase (rxn02380_c), EC 5.3.1.9
   beta-D-Glucose 6-phosphate ⇌ D-fructose-6-phosphate  (cytosol)
   Genes: 1423803_._3_._peg_._609

17. ATP:beta-D-glucose 6-phosphotransferase (rxn01169_c), EC 2.7.1.1, 2.7.1.2
   ATP + beta-D-Glucose ⇌ ADP + H+ + beta-D-Glucose 6-phosphate  (cytosol)
   Genes: 1423803_._3_._peg_._663

18. D-glucose 1-epimerase (rxn01171_c), EC 5.1.3.3
   D-Glucose ⇌ beta-D-Glucose  (cytosol)
   Genes: 1423803_._3_._peg_._125 or 1423803_._3_._peg_._323

Genes: 1423803_._3_._peg_._1591, 1423803_._3_._peg_._1592, 1423803_._3_._peg_._635, 1423803_._3_._peg_._1850, 1423803_._3_._peg_._1931, 1423803_._3_._peg_._609, 1423803_._3_._peg_._975, 1423803_._3_._peg_._1929, 1423803_._3_._peg_._1590, 1423803_._3_._peg_._663, 1423803_._3_._peg_._1930, 1423803_._3_._peg_._1240, 1423803_._3_._peg_._712, 1423803_._3_._peg_._1017, 1423803_._3_._peg_._1655, 1423803_._3_._peg_._2037, 1423803_._3_._peg_._2053, 1423803_._3_._peg_._2124, 1423803_._3_._peg_._533, 1423803_._3_._peg_._1928, 1423803_._3_._peg_._126, 1423803_._3_._peg_._270, 1423803_._3_._peg_._125, 1423803_._3_._peg_._323